A KEGG organism pathway
Organism: Pyrenophora teres (Eukaryotes > Fungi > Ascomycetes > Dothideomycetes) (part 9 of 10)
Derived from the reference map by orthology, which does not show that the pathway is active here.

## Further reactions
5-Hydroxy-L-tryptophan <=> 5-Hydroxy-N-formylkynurenine. 5-Hydroxy-L-tryptophan + Oxygen <=> 5-Hydroxy-N-formylkynurenine (R02702, EC 1.13.11.52). Catalysed by indoleamine 2,3-dioxygenase: PTT_07650, PTT_08299, PTT_13994.
5-Hydroxy-N-formylkynurenine <=> 5-Hydroxykynurenine. 5-Hydroxy-N-formylkynurenine + H2O <=> 5-Hydroxykynurenine + Formate (R04911, EC 3.5.1.9). Catalysed by kynurenine formamidase: PTT_11162.
L-Adrenaline <=> L-Metanephrine. S-Adenosyl-L-methionine + L-Adrenaline <=> S-Adenosyl-L-homocysteine + L-Metanephrine (R02920, EC 2.1.1.6). Catalysed by catechol O-methyltransferase: PTT_06858, PTT_11689.
3,4-Dihydroxymandelaldehyde <=> 3,4-Dihydroxyphenylethyleneglycol. 3,4-Dihydroxyphenylethyleneglycol + NAD+ <=> 3,4-Dihydroxymandelaldehyde + NADH + H+ (R04880, EC 1.1.1.1). Catalysed by S-(hydroxymethyl)glutathione dehydrogenase / alcohol dehydrogenase: PTT_05481; alcohol dehydrogenase, propanol-preferring: PTT_05272, PTT_10213, PTT_15086, PTT_17745.
3,4-Dihydroxyphenylethyleneglycol <=> 3-Methoxy-4-hydroxyphenylethyleneglycol. S-Adenosyl-L-methionine + 3,4-Dihydroxyphenylethyleneglycol <=> S-Adenosyl-L-homocysteine + 3-Methoxy-4-hydroxyphenylethyleneglycol (R04881, EC 2.1.1.6). Catalysed by catechol O-methyltransferase: PTT_06858, PTT_11689.
3,4-Dihydroxymandelate <=> 3-Methoxy-4-hydroxymandelate. S-Adenosyl-L-methionine + 3,4-Dihydroxymandelate <=> S-Adenosyl-L-homocysteine + 3-Methoxy-4-hydroxymandelate (R04887, EC 2.1.1.6). Catalysed by catechol O-methyltransferase: PTT_06858, PTT_11689.
L-Noradrenaline <=> L-Normetanephrine. S-Adenosyl-L-methionine + L-Noradrenaline <=> S-Adenosyl-L-homocysteine + L-Normetanephrine (R02534, EC 2.1.1.6). Catalysed by catechol O-methyltransferase: PTT_06858, PTT_11689.
L-Glutamate 5-semialdehyde <=> L-Glutamate. L-Glutamate 5-semialdehyde + NAD+ + H2O <=> L-Glutamate + NADH + H+ (R00245, EC 1.2.1.88). Catalysed by 1-pyrroline-5-carboxylate dehydrogenase: PTT_13363.
3'-Phosphoadenylyl sulfate <=> Adenylyl sulfate. 3'-Phosphoadenylyl sulfate + H2O <=> Adenylyl sulfate + Orthophosphate (R00508, EC 3.1.3.7). Catalysed by 3'(2'), 5'-bisphosphate nucleotidase: PTT_01318, PTT_10831.
D-Galactose <=> D-Galactonate. D-Galactose + Oxygen + H2O <=> D-Galactonate + Hydrogen peroxide (R01098, EC 1.1.3.9). Catalysed by galactose oxidase: PTT_00733, PTT_12249, PTT_12607.
Arabinan <=> L-Arabinose. Arabinan + H2O <=> Arabinan + L-Arabinose (R01762, EC 3.2.1.55). Catalysed by alpha-L-arabinofuranosidase: PTT_15483, PTT_16645; non-reducing end alpha-L-arabinofuranosidase: PTT_07553.
Lactose <=> alpha-D-Glucose + D-Galactose. Lactose + H2O <=> alpha-D-Glucose + D-Galactose (R01678, EC 3.2.1.23). Catalysed by beta-galactosidase: PTT_08007.
Raffinose <=> Sucrose. Raffinose + H2O <=> D-Galactose + Sucrose (R01103, EC 3.2.1.22). Catalysed by alpha-galactosidase: PTT_04849, PTT_14879, PTT_16647, PTT_19548, PTT_20251.
Raffinose <=> Melibiose. Raffinose + H2O <=> Melibiose + D-Fructose (R02410, EC 3.2.1.26). Catalysed by beta-fructofuranosidase: PTT_10954, PTT_12617, PTT_19351.
Melibiose <=> D-Glucose. Melibiose + H2O <=> D-Galactose + D-Glucose (R01101, EC 3.2.1.22). Catalysed by alpha-galactosidase: PTT_04849, PTT_14879, PTT_16647, PTT_19548, PTT_20251.
Stachyose <=> D-Gal alpha 1->6D-Gal alpha 1->6D-Glucose. Stachyose + H2O <=> D-Gal alpha 1->6D-Gal alpha 1->6D-Glucose + D-Fructose (R03635, EC 3.2.1.26). Catalysed by beta-fructofuranosidase: PTT_10954, PTT_12617, PTT_19351.
D-Gal alpha 1->6D-Gal alpha 1->6D-Glucose <=> D-Galactose. D-Gal alpha 1->6D-Gal alpha 1->6D-Glucose + H2O <=> D-Galactose + Melibiose (R05549, EC 3.2.1.22). Catalysed by alpha-galactosidase: PTT_04849, PTT_14879, PTT_16647, PTT_19548, PTT_20251.
Raffinose <=> Stachyose. Stachyose + H2O <=> Raffinose + D-Galactose (R03634, EC 3.2.1.22). Catalysed by alpha-galactosidase: PTT_04849, PTT_14879, PTT_16647, PTT_19548, PTT_20251.
1-Alkyl-2-acylglycerol <=> 1-Alkyl-2-acylglycerophosphoethanolamine. CDP-ethanolamine + 1-Alkyl-2-acylglycerol <=> CMP + 1-Alkyl-2-acylglycerophosphoethanolamine (R06364, EC 2.7.8.1). Catalysed by ethanolaminephosphotransferase: PTT_09255, PTT_09962.
sn-Glycerol 3-phosphate <=> Glycerol. sn-Glycerol 3-phosphate + H2O <=> Glycerol + Orthophosphate (R00841, EC 3.1.3.21). Catalysed by glycerol-1-phosphatase: PTT_13365.
sn-Glycerol 3-phosphate <=> Glycerone phosphate. sn-Glycerol 3-phosphate + NAD+ <=> Glycerone phosphate + NADH + H+ (R00842, EC 1.1.1.8). Catalysed by glycerol-3-phosphate dehydrogenase (NAD+): PTT_06868.
sn-Glycerol 3-phosphate <=> Glycerol. ATP + Glycerol <=> ADP + sn-Glycerol 3-phosphate (R00847, EC 2.7.1.30). Catalysed by glycerol kinase: PTT_11744.
sn-Glycerol 3-phosphate <=> Glycerone phosphate. sn-Glycerol 3-phosphate + FAD <=> Glycerone phosphate + FADH2 (R00848, EC 1.1.5.3). Catalysed by glycerol-3-phosphate dehydrogenase: PTT_12733.
1-Acyl-sn-glycerol 3-phosphate <=> Acylglycerone phosphate. 1-Acyl-sn-glycerol 3-phosphate + NADP+ <=> Acylglycerone phosphate + NADPH + H+ (R02756, EC 1.1.1.101). Catalysed by 1-acylglycerone phosphate reductase: PTT_00417.
O-Alkylglycerone phosphate <=> 1-Alkyl-sn-glycero-3-phosphate. 1-Alkyl-sn-glycero-3-phosphate + NADP+ <=> O-Alkylglycerone phosphate + NADPH + H+ (R04360, EC 1.1.1.101). Catalysed by 1-acylglycerone phosphate reductase: PTT_00417.
2-Acetyl-1-alkyl-sn-glycero-3-phosphocholine <=> 1-Organyl-2-lyso-sn-glycero-3-phosphocholine. Acetyl-CoA + 1-Organyl-2-lyso-sn-glycero-3-phosphocholine <=> CoA + 2-Acetyl-1-alkyl-sn-glycero-3-phosphocholine (R03437, EC 2.3.1.67). Catalysed by lysophospholipid acyltransferase: PTT_16886.
1-Organyl-2-lyso-sn-glycero-3-phosphocholine <=> 1-Radyl-2-acyl-sn-glycero-3-phosphocholine. 1-Radyl-2-acyl-sn-glycero-3-phosphocholine + H2O <=> 1-Organyl-2-lyso-sn-glycero-3-phosphocholine + Carboxylate (R07387, EC 3.1.1.4). Catalysed by TAG lipase / steryl ester hydrolase / phospholipase A2 / LPA acyltransferase: PTT_20213; cytosolic phospholipase A2: PTT_15862.
2-Acetyl-1-alkyl-sn-glycero-3-phosphocholine <=> 1-Organyl-2-lyso-sn-glycero-3-phosphocholine. 2-Acetyl-1-alkyl-sn-glycero-3-phosphocholine + H2O <=> 1-Organyl-2-lyso-sn-glycero-3-phosphocholine + Acetate (R04452, EC 3.1.1.47). Catalysed by platelet-activating factor acetylhydrolase: PTT_11478, PTT_13425, PTT_17842; platelet-activating factor acetylhydrolase IB subunit alpha: PTT_09459.
1,2-Diacyl-sn-glycerol <=> Triacylglycerol. Phospholipid + 1,2-Diacyl-sn-glycerol <=> Lysophospholipid + Triacylglycerol (R05333, EC 2.3.1.158). Catalysed by phospholipid:diacylglycerol acyltransferase: PTT_20057.
1,2-Diacyl-sn-glycerol <=> Phosphatidate. CTP + 1,2-Diacyl-sn-glycerol <=> CDP + Phosphatidate (R09944, EC 2.7.1.174). Catalysed by diacylglycerol kinase (CTP): PTT_18596.
N-Acetyl-D-glucosamine 6-phosphate <=> D-Glucosamine 6-phosphate. N-Acetyl-D-glucosamine 6-phosphate + H2O <=> D-Glucosamine 6-phosphate + Acetate (R02059, EC 3.5.1.25). Catalysed by N-acetylglucosamine-6-phosphate deacetylase: PTT_12700, PTT_14587.
cis-4-Hydroxy-D-proline <=> 1-Pyrroline-4-hydroxy-2-carboxylate. cis-4-Hydroxy-D-proline + Oxygen <=> 1-Pyrroline-4-hydroxy-2-carboxylate + Hydrogen peroxide (R04221, EC 1.4.3.3). Catalysed by D-amino-acid oxidase: PTT_15550, PTT_17007.
Ethylene oxide <=> Ethylene glycol. Ethylene oxide + H2O <=> Ethylene glycol (R05842, EC 3.3.2.10). Catalysed by soluble epoxide hydrolase / lipid-phosphate phosphatase: PTT_11179, PTT_13711.
Methanol <=> Formaldehyde. Methanol + Oxygen <=> Formaldehyde + Hydrogen peroxide (R00608, EC 1.1.3.13). Catalysed by alcohol oxidase: PTT_02545, PTT_15531.
Phytic acid <=> D-myo-Inositol 1,2,4,5,6-pentakisphosphate. Phytic acid + H2O <=> D-myo-Inositol 1,2,4,5,6-pentakisphosphate + Orthophosphate (R03371, EC 3.1.3.8). Catalysed by 3-phytase: PTT_20358.
Phytic acid <=> 1-Diphosinositol pentakisphosphate. ATP + Phytic acid <=> ADP + 1-Diphosinositol pentakisphosphate (R05799, EC 2.7.4.24). Catalysed by inositol-hexakisphosphate/diphosphoinositol-pentakisphosphate 1-kinase: PTT_16128.
1-Diphosinositol pentakisphosphate <=> 1D-myo-Inositol 1,5-bis(diphosphate) 2,3,4,6-tetrakisphosphate. ATP + 1-Diphosinositol pentakisphosphate <=> ADP + 1D-myo-Inositol 1,5-bis(diphosphate) 2,3,4,6-tetrakisphosphate (R10548, EC 2.7.4.21). Catalysed by inositol-hexakisphosphate 5-kinase: PTT_17158.
Phytic acid <=> 5-PP-InsP5. ATP + Phytic acid <=> ADP + 5-PP-InsP5 (R09087, EC 2.7.4.21). Catalysed by inositol-hexakisphosphate 5-kinase: PTT_17158.
5-PP-InsP5 <=> 1D-myo-Inositol 1,5-bis(diphosphate) 2,3,4,6-tetrakisphosphate. ATP + 5-PP-InsP5 <=> ADP + 1D-myo-Inositol 1,5-bis(diphosphate) 2,3,4,6-tetrakisphosphate (R08964, EC 2.7.4.24). Catalysed by inositol-hexakisphosphate/diphosphoinositol-pentakisphosphate 1-kinase: PTT_16128.
1-Acylglycerol <=> 1,2-Diacyl-sn-glycerol. Acyl-CoA + 1-Acylglycerol <=> CoA + 1,2-Diacyl-sn-glycerol (R03755, EC 2.3.1.22). Catalysed by 2-acylglycerol O-acyltransferase 2: PTT_14559.
1-Acylglycerol <=> 1,2-Diacyl-sn-glycerol. 2,3-Dehydroacyl-CoA + 1-Acylglycerol <=> CoA + 1,2-Diacyl-sn-glycerol (R03756, EC 2.3.1.22). Catalysed by 2-acylglycerol O-acyltransferase 2: PTT_14559.
Lactosylceramide <=> Globotriaosylceramide. H2O + Globotriaosylceramide <=> D-Galactose + Lactosylceramide (R05961, EC 3.2.1.22). Catalysed by alpha-galactosidase: PTT_04849, PTT_14879, PTT_16647, PTT_19548, PTT_20251.
Globotriaosylceramide <=> Globoside. H2O + Globoside <=> N-Acetyl-D-galactosamine + Globotriaosylceramide (R05963, EC 3.2.1.52). Catalysed by hexosaminidase: PTT_00362, PTT_07246, PTT_10257.
GM3 <=> GM2. GM2 + H2O <=> GM3 + N-Acetyl-D-galactosamine (R06004, EC 3.2.1.52). Catalysed by hexosaminidase: PTT_00362, PTT_07246, PTT_10257.
Pectate <=> D-Galacturonate. Pectate + H2O <=> D-Galacturonate + Pectate (R01982, EC 3.2.1.15, 3.2.1.67). Catalysed by polygalacturonase: PTT_08428, PTT_14315, PTT_19184; galacturan 1,4-alpha-galacturonidase: PTT_08570.
Pectate <=> 4-(4-Deoxy-alpha-D-gluc-4-enuronosyl)-D-galacturonate. Pectate <=> 4-(4-Deoxy-alpha-D-gluc-4-enuronosyl)-D-galacturonate + Pectate (R02361, EC 4.2.2.2). Catalysed by pectate lyase: PTT_03468, PTT_07516, PTT_16827.
Phosphatidylethanolamine <=> Phosphatidate. Phosphatidylethanolamine + H2O <=> Ethanolamine + Phosphatidate (R02051, EC 3.1.4.4). Catalysed by phospholipase D1/2: PTT_07153, PTT_11761, PTT_13137.
CDP-diacylglycerol <=> Phosphatidylglycerophosphate. CDP-diacylglycerol + sn-Glycerol 3-phosphate <=> CMP + Phosphatidylglycerophosphate (R01801, EC 2.7.8.5). Catalysed by CDP-diacylglycerol---glycerol-3-phosphate 3-phosphatidyltransferase: PTT_18811.
Phosphatidylglycerophosphate <=> Phosphatidylglycerol. Phosphatidylglycerophosphate + H2O <=> Phosphatidylglycerol + Orthophosphate (R02029, EC 3.1.3.27). Catalysed by phosphatidylglycerophosphatase: PTT_05810.
CDP-diacylglycerol + Phosphatidylglycerol <=> Cardiolipin. Phosphatidylglycerol + CDP-diacylglycerol <=> Cardiolipin + CMP (R02030, EC 2.7.8.41). Catalysed by cardiolipin synthase (CMP-forming): PTT_05783.
D-Glucose 6-phosphate <=> D-Glucose. ATP + D-Glucose <=> ADP + D-Glucose 6-phosphate (R00299, EC 2.7.1.1). Catalysed by hexokinase: PTT_00408, PTT_04454, PTT_09776, PTT_18777.
D-Glucose 6-phosphate <=> D-Fructose 6-phosphate (R00771, EC 5.3.1.9). Catalysed by glucose-6-phosphate isomerase: PTT_15540.
D-Glucose 6-phosphate <=> 1D-myo-Inositol 3-phosphate (R07324, EC 5.5.1.4). Catalysed by myo-inositol-1-phosphate synthase: PTT_10671.
D-Ornithine <=> 5-Amino-2-oxopentanoic acid. D-Ornithine + H2O + Oxygen <=> 5-Amino-2-oxopentanoic acid + Ammonia + Hydrogen peroxide (R02457, EC 1.4.3.3). Catalysed by D-amino-acid oxidase: PTT_15550, PTT_17007.
D-Ornithine <=> D-Arginine. D-Arginine + H2O <=> D-Ornithine + Urea (R02458, EC 3.5.3.10). Catalysed by guanidinobutyrase / D-arginase: PTT_05473, PTT_11157, PTT_17725.
Lactosylceramide <=> Glucosylceramide. Lactosylceramide + H2O <=> Glucosylceramide + D-Galactose (R03355, EC 3.2.1.23). Catalysed by beta-galactosidase: PTT_08007.
Lactosylceramide sulfate <=> Gangliotriaosylceramide-II3 sulfate. Gangliotriaosylceramide-II3 sulfate + H2O <=> Lactosylceramide sulfate + N-Acetyl-D-galactosamine (R12963, EC 3.2.1.52). Catalysed by hexosaminidase: PTT_00362, PTT_07246, PTT_10257.
Glutathione <=> Cys-Gly. Glutathione + H2O <=> Cys-Gly + L-Glutamate (R00494, EC 3.4.19.13). Catalysed by gamma-glutamyltranspeptidase / glutathione hydrolase: PTT_09621, PTT_17142.
Cys-Gly <=> Glycine + L-Cysteine. Cys-Gly + H2O <=> L-Cysteine + Glycine (R00899, EC 3.4.13.-). Catalysed by Cys-Gly metallodipeptidase DUG1: PTT_07197.
Glutathione <=> (5-L-Glutamyl)-L-amino acid. Glutathione + L-Amino acid <=> Cys-Gly + (5-L-Glutamyl)-L-amino acid (R01262, EC 2.3.2.2). Catalysed by gamma-glutamyltranspeptidase / glutathione hydrolase: PTT_09621, PTT_17142.
Glutathione <=> R-S-Glutathione. RX + Glutathione <=> Halide + R-S-Glutathione (R03522, EC 2.5.1.18). Catalysed by glutathione S-transferase: PTT_11368, PTT_11730, PTT_12091, PTT_15083, PTT_16232, PTT_17206, PTT_20342, PTT_20370.
R-S-Glutathione <=> R-S-Cysteinylglycine. R-S-Glutathione + H2O <=> R-S-Cysteinylglycine + L-Glutamate (R03916, EC 2.3.2.2). Catalysed by gamma-glutamyltranspeptidase / glutathione hydrolase: PTT_09621, PTT_17142.
R-S-Cysteinylglycine <=> S-Substituted L-cysteine. R-S-Cysteinylglycine + H2O <=> S-Substituted L-cysteine + Glycine (R04951, EC 3.4.13.-). Catalysed by Cys-Gly metallodipeptidase DUG1: PTT_07197.
Glutathione disulfide <=> Glutathione. 2 Glutathione + NADP+ <=> Glutathione disulfide + NADPH + H+ (R00115, EC 1.8.1.7). Catalysed by glutathione reductase (NADPH): PTT_18363.
Glutathione disulfide <=> Glutathione. 2 Glutathione + ROOH <=> Glutathione disulfide + H2O + ROH (R12578, EC 1.11.1.27). Catalysed by glutaredoxin/glutathione-dependent peroxiredoxin: PTT_12340, PTT_15347.
Dolichyl diphosphate <=> Dolichyl phosphate. Dolichyl diphosphate + H2O <=> Dolichyl phosphate + Orthophosphate (R01004, EC 3.6.1.43). Catalysed by dolichyldiphosphatase: PTT_08684.
Nitroalkane <=> Nitrite. Ethylnitronate + Oxygen + Reduced FMN <=> Acetaldehyde + Nitrite + FMN + H2O (R00025, EC 1.13.12.16). Catalysed by nitronate monooxygenase: PTT_11264, PTT_16404.
P1,P3-Bis(5'-adenosyl) triphosphate <=> ADP. P1,P3-Bis(5'-adenosyl) triphosphate + H2O <=> ADP + AMP (R00187, EC 3.6.1.29). Catalysed by bis(5'-adenosyl)-triphosphatase: PTT_09294.
4-Hydroxy-2-oxoglutarate <=> Glyoxylate. 4-Hydroxy-2-oxoglutarate <=> Pyruvate + Glyoxylate (R00470, EC 4.1.3.16). Catalysed by 4-hydroxy-2-oxoglutarate aldolase: PTT_08311, PTT_12228, PTT_17993.
L-Asparagine <=> L-Aspartate. L-Asparagine + H2O <=> L-Aspartate + Ammonia (R00485, EC 3.5.1.1). Catalysed by L-asparaginase: PTT_17766, PTT_19306, PTT_20248.
Formamide <=> Ammonia. Formamide + H2O <=> Formate + Ammonia (R00524, EC 3.5.1.49). Catalysed by formamidase: PTT_18619.
Nitrile <=> Ammonia. Nitrile + 2 H2O <=> Carboxylate + Ammonia (R00540, EC 3.5.5.1). Catalysed by nitrilase: PTT_06935, PTT_09473, PTT_10141, PTT_11435.
L-Asparagine <=> L-Aspartate. ATP + L-Aspartate + L-Glutamine + H2O <=> AMP + Diphosphate + L-Asparagine + L-Glutamate (R00578, EC 6.3.5.4). Catalysed by asparagine synthase (glutamine-hydrolysing): PTT_03632, PTT_15119.
ITP <=> IDP. ITP + H2O <=> IDP + Orthophosphate (R00719, EC 3.6.1.5). Catalysed by Golgi apyrase: PTT_04005.
IDP <=> IMP. IDP + H2O <=> IMP + Orthophosphate (R00961, EC 3.6.1.5). Catalysed by Golgi apyrase: PTT_04005.
ITP <=> IMP. ITP + H2O <=> IMP + Diphosphate (R00720, EC 3.6.1.66). Catalysed by XTP/dITP diphosphohydrolase: PTT_19474.
ITP <=> IDP. ATP + IDP <=> ADP + ITP (R00722, EC 2.7.4.6). Catalysed by nucleoside-diphosphate kinase: PTT_11324.
Ethanol <=> Acetaldehyde. Ethanol + NADP+ <=> Acetaldehyde + NADPH + H+ (R00746, EC 1.1.1.2). Catalysed by alcohol dehydrogenase (NADP+): PTT_00183, PTT_03159, PTT_11113, PTT_13040, PTT_19796.
Ethanol <=> Acetaldehyde. Ethanol + NAD+ <=> Acetaldehyde + NADH + H+ (R00754, EC 1.1.1.1). Catalysed by S-(hydroxymethyl)glutathione dehydrogenase / alcohol dehydrogenase: PTT_05481; alcohol dehydrogenase, propanol-preferring: PTT_05272, PTT_10213, PTT_15086, PTT_17745.
2-(alpha-Hydroxyethyl)thiamine diphosphate <=> Acetaldehyde. Acetaldehyde + Thiamin diphosphate <=> 2-(alpha-Hydroxyethyl)thiamine diphosphate (R00755, EC 4.1.1.1). Catalysed by pyruvate decarboxylase: PTT_12393, PTT_16162.
Mannitol <=> D-Fructose. Mannitol + NAD+ <=> D-Fructose + NADH + H+ (R00868, EC 1.1.1.67). Catalysed by mannitol 2-dehydrogenase: PTT_12770.
Mannitol <=> D-Fructose. Mannitol + NADP+ <=> D-Fructose + NADPH + H+ (R00870, EC 1.1.1.138). Catalysed by mannitol 2-dehydrogenase (NADP+): PTT_07726.
D-Sorbitol <=> D-Fructose. D-Sorbitol + NAD+ <=> D-Fructose + NADH + H+ (R00875, EC 1.1.1.14). Catalysed by L-iditol 2-dehydrogenase: PTT_11178, PTT_19221.
Dolichyl phosphate D-mannose <=> GDP-mannose + Dolichyl phosphate. GDP-mannose + Dolichyl phosphate <=> GDP + Dolichyl phosphate D-mannose (R01009, EC 2.4.1.83). Catalysed by dolichol-phosphate mannosyltransferase: PTT_07599; dolichol phosphate-mannose biosynthesis regulatory protein: PTT_13721; dolichol-phosphate mannosyltransferase subunit 3: PTT_08766.
D-Ribose <=> D-Ribose 5-phosphate. ATP + D-Ribose <=> ADP + D-Ribose 5-phosphate (R01051, EC 2.7.1.15). Catalysed by ribokinase: PTT_11297.
ADP-ribose <=> D-Ribose 5-phosphate. ADP-ribose + H2O <=> AMP + D-Ribose 5-phosphate (R01054, EC 3.6.1.13, 3.6.1.-). Catalysed by ADP-ribose diphosphatase: PTT_11116, PTT_17611.
Nicotinamide-beta-riboside <=> Nicotinamide. Nicotinamide-beta-riboside + H2O <=> Nicotinamide + D-Ribose (R01273, EC 3.2.2.3). Catalysed by uridine nucleosidase: PTT_14737.
2-Oxosuccinamate <=> Oxaloacetate. 2-Oxosuccinamate + H2O <=> Oxaloacetate + Ammonia (R00348, EC 3.5.1.3). Catalysed by omega-amidase: PTT_17831.
Acyl-[acyl-carrier protein] <=> trans-2,3-Dehydroacyl-[acyl-carrier protein]. Acyl-[acyl-carrier protein] + NADP+ <=> trans-2,3-Dehydroacyl-[acyl-carrier protein] + NADPH + H+ (R01404, EC 1.3.1.-). Catalysed by fatty acid synthase subunit beta, fungi type: PTT_02058, PTT_10815; mitochondrial enoyl-[acyl-carrier protein] reductase / trans-2-enoyl-CoA reductase: PTT_19942.
Formamide <=> Hydrogen cyanide. Formamide <=> Hydrogen cyanide + H2O (R01408, EC 4.2.1.66). Catalysed by cyanide hydratase: PTT_13066.
1,4-beta-D-Xylan <=> D-Xylose. D-Xylose + 1,4-beta-D-Xylan <=> 1,4-beta-D-Xylan + H2O (R01433, EC 3.2.1.37). Catalysed by xylan 1,4-beta-xylosidase: PTT_09944; xylan 1,4-beta-xylosidase: PTT_17336, PTT_20252.
D-Arabinono-1,4-lactone <=> D-Arabinose. D-Arabinose + NAD+ <=> D-Arabinono-1,4-lactone + NADH + H+ (R01574, EC 1.1.1.116). Catalysed by D-arabinose 1-dehydrogenase: PTT_15425.
D-Arabinono-1,4-lactone <=> Dehydro-D-arabinono-1,4-lactone. D-Arabinono-1,4-lactone + Oxygen <=> Dehydro-D-arabinono-1,4-lactone + Hydrogen peroxide (R02715, EC 1.1.3.37). Catalysed by D-arabinono-1,4-lactone oxidase: PTT_10151.
D-Xylose <=> D-Xylonolactone. D-Xylose + NADP+ <=> D-Xylonolactone + NADPH + H+ (R01430, EC 1.1.1.179). Catalysed by D-xylose 1-dehydrogenase (NADP+, D-xylono-1,5-lactone-forming): PTT_14440.
D-Xylose <=> Xylitol. Xylitol + NADP+ <=> D-Xylose + NADPH + H+ (R01431, EC 1.1.1.307, 1.1.1.431). Catalysed by D-xylose reductase: PTT_08729.
D-Xylose <=> Xylitol. Xylitol + NAD+ <=> D-Xylose + NADH + H+ (R09477, EC 1.1.1.307, 1.1.1.430). Catalysed by D-xylose reductase: PTT_08729.
Deoxycytidine <=> dCMP. dCMP + H2O <=> Deoxycytidine + Orthophosphate (R01664, EC 3.1.3.5, 3.1.3.89). Catalysed by 5'/3'-nucleotidase: PTT_06828; 5'-deoxynucleotidase: PTT_09565.
Pyridoxal <=> Pyridoxine. Pyridoxine + NADP+ <=> Pyridoxal + NADPH + H+ (R01708, EC 1.1.1.65). Catalysed by pyridoxine 4-dehydrogenase: PTT_17163.
Pyridoxal <=> Pyridoxamine. Pyridoxamine + H2O + Oxygen <=> Pyridoxal + Ammonia + Hydrogen peroxide (R01710, EC 1.4.3.5). Catalysed by pyridoxamine 5'-phosphate oxidase: PTT_17770, PTT_18485.
Pyridoxal <=> Pyridoxine. Pyridoxine + Oxygen <=> Pyridoxal + Hydrogen peroxide (R01711, EC 1.4.3.5). Catalysed by pyridoxamine 5'-phosphate oxidase: PTT_17770, PTT_18485.
(R)-S-Lactoylglutathione <=> (R)-Lactate. (R)-S-Lactoylglutathione + H2O <=> Glutathione + (R)-Lactate (R01736, EC 3.1.2.6). Catalysed by hydroxyacylglutathione hydrolase: PTT_07672.
O-Acetyl-L-homoserine <=> L-Homoserine. Acetyl-CoA + L-Homoserine <=> CoA + O-Acetyl-L-homoserine (R01776, EC 2.3.1.31). Catalysed by homoserine O-acetyltransferase/O-succinyltransferase: PTT_06902.
Quinate <=> 3-Dehydroquinate. Quinate + NAD+ <=> 3-Dehydroquinate + NADH + H+ (R01872, EC 1.1.1.24). Catalysed by quinate dehydrogenase: PTT_10795.
ADP-ribose <=> alpha-D-Ribose 1-phosphate. ADP-ribose + H2O <=> alpha-D-Ribose 1-phosphate + AMP (R01885, EC 3.6.1.21). Catalysed by ADP-sugar diphosphatase: PTT_10040, PTT_20075.
D-Glucosamine <=> D-Glucosamine 6-phosphate. ATP + D-Glucosamine <=> ADP + D-Glucosamine 6-phosphate (R01961, EC 2.7.1.1). Catalysed by hexokinase: PTT_00408, PTT_04454, PTT_09776, PTT_18777.
D-Glucosamine <=> D-Glucosaminide. D-Glucosamine + D-Glucosaminide <=> D-Glucosaminide + H2O (R01966, EC 3.2.1.165). Catalysed by exo-1,4-beta-D-glucosaminidase: PTT_07728.
O-Acetyl-L-homoserine <=> L-Homocysteine. O-Acetyl-L-homoserine + Thiosulfate + Thioredoxin + H+ <=> L-Homocysteine + Sulfite + Thioredoxin disulfide + Acetate (R02026). Catalysed by cystathionine gamma-synthase: PTT_17476.
Imidazole-4-acetaldehyde <=> Imidazole-4-acetate. Imidazole-4-acetaldehyde + NAD+ + H2O <=> Imidazole-4-acetate + NADH + H+ (R04065, EC 1.2.1.3). Catalysed by aldehyde dehydrogenase (NAD+): PTT_01935, PTT_07535, PTT_13760, PTT_15834, PTT_19133, PTT_20217.
D-Mannitol 1-phosphate <=> D-Fructose 6-phosphate. D-Mannitol 1-phosphate + NAD+ <=> D-Fructose 6-phosphate + NADH + H+ (R00758, EC 1.1.1.17). Catalysed by mannitol-1-phosphate 5-dehydrogenase: PTT_02982.
5alpha-Pregnane-3,20-dione <=> Progesterone. 5alpha-Pregnane-3,20-dione + NADP+ <=> Progesterone + NADPH + H+ (R02208, EC 1.3.1.22). Catalysed by 3-oxo-5-alpha-steroid 4-dehydrogenase 1: PTT_03489; 3-oxo-5-alpha-steroid 4-dehydrogenase 3 / polyprenol reductase: PTT_08450.
Arachidonate <=> Phosphatidylcholine. Phosphatidylcholine + H2O <=> 1-Acyl-sn-glycero-3-phosphocholine + Arachidonate (R01317, EC 3.1.1.4). Catalysed by TAG lipase / steryl ester hydrolase / phospholipase A2 / LPA acyltransferase: PTT_20213; cytosolic phospholipase A2: PTT_15862.
14,15-EET <=> 14,15-DHET. 14,15-EET + H2O <=> 14,15-DHET (R07108, EC 3.3.2.10). Catalysed by soluble epoxide hydrolase / lipid-phosphate phosphatase: PTT_11179, PTT_13711.
11,12-EET <=> 11,12-DHET. 11,12-EET + H2O <=> 11,12-DHET (R07109, EC 3.3.2.10). Catalysed by soluble epoxide hydrolase / lipid-phosphate phosphatase: PTT_11179, PTT_13711.
8,9-EET <=> 8,9-DHET. 8,9-EET + H2O <=> 8,9-DHET (R07110, EC 3.3.2.10). Catalysed by soluble epoxide hydrolase / lipid-phosphate phosphatase: PTT_11179, PTT_13711.
5,6-EET <=> 5,6-DHET. 5,6-EET + H2O <=> 5,6-DHET (R07111, EC 3.3.2.10). Catalysed by soluble epoxide hydrolase / lipid-phosphate phosphatase: PTT_11179, PTT_13711.
Nicotinamide-beta-riboside <=> Nicotinamide. Nicotinamide-beta-riboside + Orthophosphate <=> Nicotinamide + alpha-D-Ribose 1-phosphate (R02294, EC 2.4.2.1). Catalysed by purine-nucleoside phosphorylase: PTT_04392.
Nicotinamide-beta-riboside <=> Nicotinamide D-ribonucleotide. Nicotinamide D-ribonucleotide + H2O <=> Nicotinamide-beta-riboside + Orthophosphate (R02323, EC 3.1.3.5, 3.1.3.-). Catalysed by 5'/3'-nucleotidase: PTT_06828; IMP and pyridine-specific 5'-nucleotidase: PTT_12382; pyrimidine and pyridine-specific 5'-nucleotidase: PTT_02687.
Nicotinamide D-ribonucleotide <=> NAD+. NAD+ + H2O <=> AMP + Nicotinamide D-ribonucleotide (R00103, EC 3.6.1.22). Catalysed by NAD+ diphosphatase: PTT_15109.
Nicotinamide D-ribonucleotide <=> NAD+. ATP + Nicotinamide D-ribonucleotide <=> Diphosphate + NAD+ (R00137, EC 2.7.7.1, 2.7.7.18). Catalysed by nicotinamide mononucleotide adenylyltransferase: PTT_10290; nicotinamide-nucleotide adenylyltransferase: PTT_09432.
Nicotinamide-beta-riboside <=> Nicotinamide D-ribonucleotide. ATP + Nicotinamide-beta-riboside <=> ADP + Nicotinamide D-ribonucleotide (R02324, EC 2.7.1.22). Catalysed by nicotinamide/nicotinate riboside kinase: PTT_10698.
L-Rhamnofuranose <=> L-Rhamnono-1,4-lactone. L-Rhamnofuranose + NAD+ <=> L-Rhamnono-1,4-lactone + NADH + H+ (R03942, EC 1.1.1.173). Catalysed by L-rhamnose 1-dehydrogenase: PTT_09742.
L-Rhamnono-1,4-lactone <=> L-Rhamnonate. L-Rhamnono-1,4-lactone + H2O <=> L-Rhamnonate (R03772, EC 3.1.1.65). Catalysed by L-rhamnono-1,4-lactonase: PTT_00639.
L-Rhamnonate <=> 2-Dehydro-3-deoxy-L-rhamnonate. L-Rhamnonate <=> 2-Dehydro-3-deoxy-L-rhamnonate + H2O (R03774, EC 4.2.1.90). Catalysed by L-rhamnonate dehydratase: PTT_15552.
2-Dehydro-3-deoxy-L-rhamnonate <=> (S)-Lactaldehyde. 2-Dehydro-3-deoxy-L-rhamnonate <=> (S)-Lactaldehyde + Pyruvate (R02261, EC 4.1.2.53). Catalysed by 2-keto-3-deoxy-L-rhamnonate aldolase: PTT_14653.
Deoxycytidine <=> Deoxyuridine. Deoxycytidine + H2O <=> Deoxyuridine + Ammonia (R02485, EC 3.5.4.5). Catalysed by cytidine deaminase: PTT_17317.
Deoxyuridine <=> dUMP. dUMP + H2O <=> Deoxyuridine + Orthophosphate (R02102, EC 3.1.3.5, 3.1.3.89). Catalysed by 5'/3'-nucleotidase: PTT_06828; 5'-deoxynucleotidase: PTT_09565.
Deoxyuridine <=> Uracil. Deoxyuridine + Orthophosphate <=> Uracil + 2-Deoxy-D-ribose 1-phosphate (R02484, EC 2.4.2.1). Catalysed by purine-nucleoside phosphorylase: PTT_04392.
Cinnamoyl-CoA <=> trans-Cinnamate. ATP + trans-Cinnamate + CoA <=> AMP + Diphosphate + Cinnamoyl-CoA (R02255, EC 6.2.1.12). Catalysed by 4-coumarate--CoA ligase: PTT_05286, PTT_07638, PTT_13763, PTT_14565, PTT_20060.
(R)-Lactaldehyde <=> Methylglyoxal. (R)-Lactaldehyde + NAD+ <=> Methylglyoxal + NADH + H+ (R02527, EC 1.1.1.79). Catalysed by glyoxylate/hydroxypyruvate reductase: PTT_17661.
(R)-S-Lactoylglutathione <=> Methylglyoxal. (R)-S-Lactoylglutathione <=> Glutathione + Methylglyoxal (R02530, EC 4.4.1.5). Catalysed by lactoylglutathione lyase: PTT_17252.
Prostaglandin F2alpha <=> Prostaglandin E2. Prostaglandin F2alpha + NADP+ <=> Prostaglandin E2 + NADPH + H+ (R02581, EC 1.1.1.184, 1.1.1.189). Catalysed by carbonyl reductase 1: PTT_09714, PTT_15556.
N-Trimethyl-2-aminoethylphosphonate <=> CMP-N-trimethyl-2-aminoethylphosphonate. CTP + N-Trimethyl-2-aminoethylphosphonate <=> Diphosphate + CMP-N-trimethyl-2-aminoethylphosphonate (R02590, EC 2.7.7.15). Catalysed by choline-phosphate cytidylyltransferase: PTT_18205.
beta-D-Fructose 6-phosphate <=> alpha-D-Glucose 6-phosphate. alpha-D-Glucose 6-phosphate <=> beta-D-Fructose 6-phosphate (R02740, EC 5.3.1.9). Catalysed by glucose-6-phosphate isomerase: PTT_15540.
2-Deoxy-D-ribose 5-phosphate <=> D-Glyceraldehyde 3-phosphate. 2-Deoxy-D-ribose 5-phosphate <=> D-Glyceraldehyde 3-phosphate + Acetaldehyde (R01066, EC 4.1.2.4). Catalysed by deoxyribose-phosphate aldolase: PTT_15844.
2-Deoxy-D-ribose 5-phosphate <=> Deoxyribose. 2-Deoxy-D-ribose 5-phosphate + ADP <=> Deoxyribose + ATP (R02750, EC 2.7.1.15). Catalysed by ribokinase: PTT_11297.
3-Oxoacyl-[acyl-carrier protein] <=> (3R)-3-Hydroxyacyl-[acyl-carrier protein]. (3R)-3-Hydroxyacyl-[acyl-carrier protein] + NADP+ <=> 3-Oxoacyl-[acyl-carrier protein] + NADPH + H+ (R02767, EC 1.1.1.100). Catalysed by 3-oxoacyl-[acyl-carrier protein] reductase: PTT_09583, PTT_13442, PTT_16085, PTT_16805.
XTP <=> Xanthosine 5'-phosphate. XTP + H2O <=> Xanthosine 5'-phosphate + Diphosphate (R02720, EC 3.6.1.66). Catalysed by XTP/dITP diphosphohydrolase: PTT_19474.
Pantetheine <=> Pantetheine 4'-phosphate. ATP + Pantetheine <=> ADP + Pantetheine 4'-phosphate (R02971, EC 2.7.1.33). Catalysed by type II pantothenate kinase: PTT_15290.
Leukotriene B4 <=> Leukotriene A4. Leukotriene A4 + H2O <=> Leukotriene B4 (R03057, EC 3.3.2.6). Catalysed by leukotriene-A4 hydrolase: PTT_19552.
3-Mercaptolactate <=> Mercaptopyruvate. 3-Mercaptolactate + NAD+ <=> Mercaptopyruvate + NADH + H+ (R03104, EC 1.1.1.27). Catalysed by L-lactate dehydrogenase: PTT_03427.
O-Acetyl-L-homoserine <=> L-Cystathionine. O-Acetyl-L-homoserine + L-Cysteine <=> L-Cystathionine + Acetate (R03217, EC 2.5.1.48). Catalysed by cystathionine gamma-synthase: PTT_17476.
4-Trimethylammoniobutanal <=> 4-Trimethylammoniobutanoate. 4-Trimethylammoniobutanal + NAD+ + H2O <=> 4-Trimethylammoniobutanoate + NADH + H+ (R03283, EC 1.2.1.3). Catalysed by aldehyde dehydrogenase (NAD+): PTT_01935, PTT_07535, PTT_13760, PTT_15834, PTT_19133, PTT_20217.
4-Trimethylammoniobutanoate <=> Carnitine. 4-Trimethylammoniobutanoate + 2-Oxoglutarate + Oxygen <=> Carnitine + Succinate + CO2 (R02397, EC 1.14.11.1). Catalysed by gamma-butyrobetaine dioxygenase: PTT_17370.
2-Carboxy-2,5-dihydro-5-oxofuran-2-acetate <=> 3-Carboxy-cis,cis-muconate (R03307, EC 5.5.1.2). Catalysed by 3-carboxy-cis,cis-muconate cycloisomerase: PTT_17326.

The pathway described above: Metabolic pathways - Pyrenophora teres
KEGG pathway pte01100
